Cardiolipin Biosynthesis CL(8:0/i-14:0/24:0/24:0) (SMP0497243)

Organism: Mus musculus
Category: Metabolite Pathway / Metabolic

Summary:
Cardiolipin (CL) is an important component of the inner mitochondrial membrane where it constitutes about 20% of the total lipid composition. It is essential for the optimal function of numerous enzymes that are involved in mitochondrial energy metabolism (Wikipedia). Cardiolipin biosynthesis occurs mainly in the mitochondria, but there also exists an alternative synthesis route for CDP-diacylglycerol that takes place in the endoplasmic reticulum. This second route may supplement this pathway. All membrane-localized enzymes are coloured dark green in the image. First, dihydroxyacetone phosphate (or glycerone phosphate) from glycolysis is used by the cytosolic enzyme glycerol-3-phosphate dehydrogenase [NAD(+)] to synthesize sn-glycerol 3-phosphate. Second, the mitochondrial outer membrane enzyme glycerol-3-phosphate acyltransferase esterifies an acyl-group to the sn-1 position of sn-glycerol 3-phosphate to form 1-acyl-sn-glycerol 3-phosphate (lysophosphatidic acid or LPA). Third, the enzyme 1-acyl-sn-glycerol-3-phosphate acyltransferase converts LPA into phosphatidic acid (PA or 1,2-diacyl-sn-glycerol 3-phosphate) by esterifying an acyl-group to the sn-2 position of the glycerol backbone. PA is then transferred to the inner mitochondrial membrane to continue cardiolipin synthesis. Fourth, magnesium-dependent phosphatidate cytidylyltransferase catalyzes the conversion of PA into CDP-diacylglycerol. Fifth, CDP-diacylglycerol--glycerol-3-phosphate 3-phosphatidyltransferase synthesizes phosphatidylglycerophosphate (PGP). Sixth, phosphatidylglycerophosphatase and protein-tyrosine phosphatase dephosphorylates PGP to form phosphatidylglycerol (PG). Last, cardiolipin synthase catalyzes the synthesis of cardiolipin by transferring a phosphatidyl group from a second CDP-diacylglycerol to PG. It requires a divalent metal cation cofactor.

Reactions among these elements:
1. Dihydroxyacetone phosphate + NADH => Glycerol 3-phosphate + NAD; catalyst: Glycerol-3-phosphate dehydrogenase [NAD(+)], cytoplasmic (Gpd1)
2. Octanoyl-CoA + Glycerol 3-phosphate => Coenzyme A + LysoPA(8:0/0:0); catalyst: Glycerol-3-phosphate acyltransferase (Gpam)
3. LysoPA(8:0/0:0) + Isotetradecanoyl-CoA => Coenzyme A + PA(8:0/i-14:0); catalyst: 1-Acyl-sn-glycerol-3-phosphate acyltransferase epsilon

Proteins:
Glycerol-3-phosphate dehydrogenase [NAD(+)], cytoplasmic (Gpd1, P13707); Glycerol-3-phosphate dehydrogenase [NAD(+)], cytoplasmic (Gpd1, Q5DTS5); 1-Acyl-sn-glycerol-3-phosphate acyltransferase epsilon (Agpat5, Q9D1E8); 1-acyl-sn-glycerol-3-phosphate acyltransferase epsilon (Agpat5, Q8CGN6); Phosphatidate cytidylyltransferase 2 (Cds2, Q99L43); Phosphatidate cytidylyltransferase 2 (Cds2, Q6NSU1); CDP-diacylglycerol--glycerol-3-phosphate 3-phosphatidyltransferase, mitochondrial (Pgs1, Q8BHF7); CDP-diacylglycerol--glycerol-3-phosphate 3-phosphatidyltransferase, mitochondrial (Pgs1, Q8R4R7); Phosphatidylglycerophosphatase and protein-tyrosine phosphatase 1 (Ptpmt1, Q66GT5); Phosphatidylglycerophosphatase and protein-tyrosine phosphatase 1 (Ptpmt1, Q9D622); Glycerol-3-phosphate acyltransferase; Cardiolipin synthase

Genes in the diagram:
Gpam, Crls1

Metabolites:
CDP-DG(24:0/24:0); Coenzyme A; Cytidine monophosphate; Cytidine triphosphate; Dihydroxyacetone phosphate; Glycerol 3-phosphate; Hydrogen Ion; Isotetradecanoyl-CoA; LysoPA(8:0/0:0); NAD; NADH; Octanoyl-CoA; PA(8:0/i-14:0); PG(16:0/16:0); Phosphate; Pyrophosphate; Water

References:
PMID 3027100, PMID 3755721, PMID 3015943, PMID 1721057, PMID 16682971, PMID 16141072